One subsystem of Model Exported from COBRA Toolbox (segrelab/Prochlorococcus_Model), a genome-scale metabolic model of Prochlorococcus marinus subsp. pastoris str. CCMP1986: 21 reactions.

1. Fake Amino Sugars Transport
   Amino sugars pool [cytoplasm] <-> Amino sugars pool [extracellular]

2. Fake Amino Acids Transport
   Amino Acid Pool biomass precursor [cytoplasm] <-> amino_acid_pool [extracellular]

3. Fake A35bp Transport
   Adenosine 3_5-bisphosphate [cytoplasm] <-> Adenosine 3_5-bisphosphate [extracellular]

4. Fake acp Transport
   Acyl-carrier protein [cytoplasm] <-> Acyl-carrier protein [extracellular]

5. Fake Apo acp Transport
   Apo-(acyl-carrier-protein) [cytoplasm] <-> Apo-(acyl-carrier-protein) [extracellular]

6. Fake Thioredoxin Transport
   Thioredoxin [cytoplasm] <-> Thioredoxin [extracellular]

7. Fake Free fatty acids Transport
   Free fatty acids [cytoplasm] <-> Free fatty acids [extracellular]

8. Fake 7_Aminomethyl_7_carbaguanine Transport
   7-Aminomethyl-7-carbaguanine [cytoplasm] <-> 7-Aminomethyl-7-carbaguanine [extracellular]

9. Fake Artificial_protein Transport
   Artificial Protein biomass precursor [cytoplasm] <-> Artificial Protein biomass precursor [extracellular]

10. Vitamin B12 Transport
   Cobamide coenzyme [cytoplasm] <-> Cobamide coenzyme [extracellular]

11. Fake FAD Transport
   FAD [cytoplasm] <-> FAD [extracellular]

12. Glycolaldehyde Transport
   Glycolaldehyde [cytoplasm] <-> Glycolaldehyde [extracellular]

13. Fake Lipoylprotein Transport
   Lipoylprotein [cytoplasm] <-> Lipoylprotein [extracellular]

14. Fake Menaquinone Transport
   Menaquinone [cytoplasm] <-> Menaquinone [extracellular]

15. Methanol Transport
   Methanol [cytoplasm] <-> Methanol [extracellular]

16. Fake Nicotinate Transport
   Nicotinate [cytoplasm] <-> Nicotinate [extracellular]

17. Fake S-Adenosyl-4-methylthio-2-oxobutanoate Release
   S-Adenosyl-4-methylthio-2-oxobutanoate [cytoplasm] <-> S-Adenosyl-4-methylthio-2-oxobutanoate [extracellular]

18. FakeS_Methyl_5_thio_D_ribose Release
   S-Methyl-5-thio-D-ribose [cytoplasm] <-> S-Methyl-5-thio-D-ribose [extracellular]

19. Fake THF polyglutamate Transport
   THF-polyglutamate [cytoplasm] <-> THF-polyglutamate [extracellular]

20. Fake Thiamin diphosphate Transport
   Thiamin diphosphate [cytoplasm] <-> Thiamin diphosphate [extracellular]

21. Fake tRNA Transport
   tRNA [cytoplasm] <-> tRNA [extracellular]

Subsystem: Fake Transport Reaction